One subsystem of Model Exported from COBRA Toolbox (hongzhonglu/yeast_GEM_multi_omics_analysis), a genome-scale metabolic model of Saccharomyces cerevisiae S288C: 3 reactions and 3 genes.

1. GPI-anchor assembly, step 7
   6-O-{2-O-[(2-aminoethyl)phosphoryl]-alpha-D-mannosyl-(1->4)-alpha-D-glucosaminyl}-O-acyl-1-phosphatidyl-1D-myo-inositol + dolichyl D-mannosyl phosphate <-> 6-O-{alpha-D-mannosyl-(1->6)-2-O-[(2-aminoethyl)phosphoryl]-alpha-D-mannosyl-(1->4)-alpha-D-glucosaminyl}-O-acyl-1-phosphatidyl-1D-myo-inositol + dolichyl phosphate  (cytoplasm)
   Genes: GPI18

2. GPI-anchor assembly, step 8
   6-O-{alpha-D-mannosyl-(1->6)-2-O-[(2-aminoethyl)phosphoryl]-alpha-D-mannosyl-(1->4)-alpha-D-glucosaminyl}-O-acyl-1-phosphatidyl-1D-myo-inositol + dolichyl D-mannosyl phosphate <-> 6-O-{alpha-D-mannosyl-(1->2)-alpha-D-mannosyl-(1->6)-2-O-[(2-aminoethyl)phosphoryl]-alpha-D-mannosyl-(1->4)-alpha-D-glucosaminyl}-O-acyl-1-phosphatidyl-1D-myo-inositol  (cytoplasm)
   Genes: GPI10

3. GPI mannosyltransferase 4 (EC 2.4.1.-) (GPI mannosyltransferase IV) (GPI-MT-IV)
   dolichyl D-mannosyl phosphate + G00149 <-> dolichyl phosphate + H+ + G00140  (cytoplasm)
   Genes: SMP3
   Note: added after new annotation (PR #142)

Genes: GPI18, GPI10, SMP3

Subsystem: Glycosylphosphatidylinositol (gpi)-anchor biosynthesis